Two-component system - Paenibacillus polymyxa E681
KEGG pathway ppy02020
Organism: Paenibacillus polymyxa E681 (Prokaryotes > Bacteria > Bacilli > Paenibacillus)
Genes are placed on KEGG's reference pathway by orthology. The organism may not use every step.
Class: Environmental Information Processing > Signal transduction

Interactions and regulation (reference wiring, genes placed by orthology):
* Key: -> activation, -| inhibition, => induced expression, =| repressed expression, --- binding, -+- dissociation, ..> indirect effect, -/- lost interaction, ... state change.
* Orthophosphate is linked to PPE_01591 [phoR]/PPE_02070 [phoR]/PPE_04106 [phoR] (relation type not given)
* PPE_01591 [phoR]/PPE_02070 [phoR]/PPE_04106 [phoR] -> PPE_01441 [phoB1]/PPE_01592 [phoB1] (phosphorylation)
* PPE_01441 [phoB1]/PPE_01592 [phoB1] => PPE_01311 [ALP]
* PPE_01120 [narL] => PPE_03388 [narG]; PPE_03387 [narH]; PPE_03386 [narJ]; PPE_03385 [narI]
* pnlR2 => PPE_01311 [ALP]; PPE_01578 [pstS]
* PPE_04423 [degS] -> PPE_04422 [degU] (phosphorylation)
* Potassium cation -> PPE_01254 [kdpD]
* Bacitracin/Ramoplanin A2/Vancomycin is linked to PPE_03965 [liaS] (relation type not given)
* PPE_03965 [liaS] -> PPE_03964 [liaR] (phosphorylation)
* PPE_03964 [liaR] => PPE_03965 [liaS]; PPE_03964 [liaR]
* PPE_00886 [desK] -> PPE_00887 [desR] (phosphorylation)
* PPE_00887 [desR] => PPE_00885 [FAD6]
* Oxygen is linked to PPE_02782 [resE] (relation type not given)
* PPE_02782 [resE] -> PPE_02097 [resD]/PPE_02783 [resD]/PPE_03472 [resD] (phosphorylation)
* PPE_02097 [resD]/PPE_02783 [resD]/PPE_03472 [resD] => PPE_03915 [COX15]
* PPE_04915 [vicK] -> pnlR1/PPE_04916 [vicR] (phosphorylation)
* pnlR1/PPE_04916 [vicR] => PPE_00681 [sacB]
* Oxygen is linked to PPE_00370 [nreB]/PPE_03383 [nreB] (relation type not given)
* PPE_00370 [nreB]/PPE_03383 [nreB] -> PPE_00371 [nreC]/PPE_03382 [nreC] (phosphorylation)
* PPE_00371 [nreC]/PPE_03382 [nreC] => PPE_00372 [nreA]/PPE_03384 [nreA]; PPE_00370 [nreB]/PPE_03383 [nreB]; PPE_00371 [nreC]/PPE_03382 [nreC]; PPE_03388 [narG]; PPE_03387 [narH]; PPE_03386 [narJ]; PPE_03385 [narI]
* Bacitracin is linked to PPE_04798 [bceS] (relation type not given)
* PPE_04798 [bceS] -> PPE_04797 [bceR] (phosphorylation)
* PPE_04797 [bceR] => PPE_04799 [bceA]; PPE_04800 [bceB]
* PPE_02337 [yxdK] -> PPE_02336 [yxdJ] (phosphorylation)
* PPE_02336 [yxdJ] => PPE_02338 [yxdL]; PPE_02339 [yxdM]
* the complex of PPE_01907 [cheA] + PPE_00476 [mcp] group (PPE_00476 [mcp], PPE_00531 [mcp], PPE_01018 [mcp], PPE_01208 [mcp], PPE_01293 [mcp], PPE_01794 [mcp], PPE_01800 [mcp], PPE_01809 [mcp], PPE_02291 [mcp], PPE_02829 [mcp], PPE_02987 [mcp], PPE_03338 [mcp], PPE_03569 [mcp], PPE_03579 [mcp], PPE_03616 [mcp], PPE_03762 [mcp], PPE_04558 [mcp], PPE_04717 [mcp], PPE_04885 [mcp]) + PPE_01908 [cheW]/PPE_04132 [cheW] -> PPE_01897 [cheY]/PPE_02134 [cheY]; PPE_01906 [cheB] (phosphorylation)
* PPE_01906 [cheB] -| PPE_00476 [mcp] group (demethylation)
* PPE_02745 [cheR]/PPE_04022 [cheR] -> PPE_00476 [mcp] group (methylation)
* PPE_02195 [arlS]/PPE_02223 [arlS] -> PPE_02194 [arlR]/PPE_02222 [arlR] (phosphorylation)
* PPE_02141 [nisR] => pnlB; pnlC2/pnlC1; pnlT; PPE_02141 [nisR]
* PPE_01038 [kinB]/PPE_03851 [kinB] -> PPE_00136 [spo0F] (phosphorylation)
* PPE_00136 [spo0F] -> PPE_03655 [spo0B] (phosphorylation)
* PPE_03655 [spo0B] -> PPE_02831 [spo0A] (phosphorylation)
* (S)-Malate is linked to PPE_03212 [yufL]/PPE_04769 [yufL] (relation type not given)
* PPE_03212 [yufL]/PPE_04769 [yufL] -> PPE_03211 [malR]
* PPE_03211 [malR] => PPE_01305 [ME2] group (PPE_01305 [ME2], PPE_02985 [ME2], PPE_03209 [ME2], PPE_03596 [ME2], PPE_03731 [ME2]); PPE_03210 [maeN]/PPE_03601 [maeN]
* Pyruvate -> PPE_03532 [pyrS]
* PPE_03532 [pyrS] -> PPE_03531 [pyrR] (phosphorylation)
* PPE_03531 [pyrR] => PPE_03530 [oxlT]
* L-Glutamine is linked to PPE_00257 [glnK] (relation type not given)
* PPE_00257 [glnK] -> PPE_00256 [glnL] (phosphorylation)
* PPE_00256 [glnL] => PPE_02442 [glsA]
* PPE_00237 [yesM] group (PPE_00237 [yesM], PPE_00380 [yesM], PPE_00515 [yesM], PPE_00552 [yesM], PPE_00640 [yesM], PPE_00721 [yesM], PPE_01051 [yesM], PPE_01651 [yesM], PPE_02058 [yesM], PPE_02331 [yesM], PPE_02384 [yesM], PPE_02994 [yesM], PPE_03457 [yesM], PPE_04087 [yesM], PPE_04677 [yesM], PPE_04714 [yesM]) -> PPE_00238 [yesN] group (PPE_00238 [yesN], PPE_00381 [yesN], PPE_00514 [yesN], PPE_00553 [yesN], PPE_00722 [yesN], PPE_00994 [yesN], PPE_01052 [yesN], PPE_01650 [yesN], PPE_01652 [yesN], PPE_02059 [yesN], PPE_02332 [yesN], PPE_02385 [yesN], PPE_02993 [yesN], PPE_03456 [yesN], PPE_04086 [yesN], PPE_04678 [yesN], PPE_04713 [yesN]) (phosphorylation)
* PPE_04415 [flgM] -| PPE_01912 [fliA]

Genes:
* PPE_01591: histidine kinase [K07636; EC 2.7.13.3]
* PPE_02070: hypothetical protein [K07636; EC 2.7.13.3]
* PPE_04106: histidine kinase [K07636; EC 2.7.13.3]
* PPE_01441: PhoP family transcriptional regulator [K07658]
* PPE_01592: PhoP family transcriptional regulator [K07658]
* PPE_01311: alkaline phosphatase [K01077; EC 3.1.3.1]
* pnlR2 (PPE_01446): transcriptional response regulator [K07776]
* PPE_01578: phosphate-binding protein [K02040]
* PPE_01417: serine protease [K04771; EC 3.4.21.107]
* PPE_04344: trypsin [K04771; EC 3.4.21.107]
* PPE_04910: serine protease [K04771; EC 3.4.21.107]
* PPE_04409: flagellin [K02406]
* PPE_01912: RNA polymerase sigma factor SigD [K02405]
* PPE_00102: flagellar motor protein MotA [K02556]
* PPE_04350: flagellar motor protein MotA [K02556]
* PPE_01254: histidine kinase [K07646; EC 2.7.13.3]
* PPE_01240: potassium-transporting ATPase subunit A [K01546]
* PPE_01241: potassium-transporting ATPase subunit B [K01547; EC 7.2.2.6]
* PPE_01242: potassium transporter TrkA [K01548]
* PPE_03290: ABC transporter substrate-binding protein [K07795]
* PPE_02782: histidine kinase [K07651; EC 2.7.13.3]
* PPE_02097: LuxR family transcriptional regulator [K07775]
* PPE_02783: PhoP family transcriptional regulator [K07775]
* PPE_03472: transcriptional regulator [K07775]
* PPE_03915: cytochrome oxidase assembly protein [K02259; EC 1.17.99.9]
* PPE_04915: histidine kinase [K07652; EC 2.7.13.3]
* pnlR1 (PPE_01454): transcriptional response regulator [K07668]
* PPE_04916: PhoP family transcriptional regulator [K07668]
* PPE_00681: levansucrase [K00692; EC 2.4.1.10]
* PPE_01418: transcriptional regulator [K07669]
* PPE_00001: chromosomal replication initiation protein [K02313]
* PPE_04798: histidine kinase [K11629; EC 2.7.13.3]
* PPE_04797: PhoB family transcriptional regulator [K11630]
* PPE_04799: bacitracin ABC transporter ATP-binding protein [K11631]
* PPE_04800: bacitracin ABC transporter permease [K11632]
* PPE_00466: lysyl transferase [K14205; EC 2.3.2.3]
* PPE_04167: lysyl transferase [K14205; EC 2.3.2.3]
* PPE_02337: membrane protein [K11633; EC 2.7.13.3]
* PPE_02336: transcriptional regulator [K11634]
* PPE_02338: arginine ABC transporter ATP-binding protein [K11635]
* PPE_02339: peptide ABC transporter permease [K11636]
* PPE_00623: histidine kinase [K18345; EC 2.7.13.3]
* PPE_00523: peptidase M15 [K07260; EC 3.4.17.14]
* PPE_02195: histidine kinase [K18940; EC 2.7.13.3]
* PPE_02223: histidine kinase [K18940; EC 2.7.13.3]
* PPE_02194: PhoB family transcriptional regulator [K18941]
* PPE_02222: PhoB family transcriptional regulator [K18941]
* PPE_02141: transcriptional regulator [K20488]
* pnlB (PPE_01455): dehydratase [K20483; EC 3.13.2.4]
* pnlC2 (PPE_01452): cyclase [K20484; EC 3.13.2.4]
* pnlC1 (PPE_01453): cyclase [K20484; EC 3.13.2.4]
* pnlT (PPE_01456): paenilan transporter [K20485]
* PPE_01038: histidine kinase [K07697; EC 2.7.13.3]
* PPE_03851: histidine kinase [K07697; EC 2.7.13.3]
* PPE_00136: hypothetical protein [K02490]
* PPE_03655: sporulation protein [K06375; EC 2.7.-.-]
* PPE_02831: chemotaxis protein CheY [K07699]
* PPE_03595: [citrate [pro-3S]-lyase] ligase [K01910; EC 6.2.1.22]
* PPE_03599: citrate lyase subunit gamma [K01646]
* PPE_03598: citrate lyase [K01644; EC 4.1.3.34]
* PPE_03597: citrate lyase subunit alpha [K01643; EC 2.8.3.10]
* PPE_03594: DNA-binding protein [K05964; EC 2.7.7.61]
* PPE_03593: 2-(5''-triphosphoribosyl)-3'-dephospho-CoA synthase [K05966; EC 2.4.2.52]
* PPE_03212: sensory histidine kinase [K11614; EC 2.7.13.3]
* PPE_04769: hypothetical protein [K11614; EC 2.7.13.3]
* PPE_03211: transcriptional regulator [K11615]
* PPE_01305: NAD-dependent malic enzyme [K00027; EC 1.1.1.38]
* PPE_02985: malate dehydrogenase [K00027; EC 1.1.1.38]
* PPE_03209: NAD-dependent malic enzyme [K00027; EC 1.1.1.38]
* PPE_03596: NAD-dependent malic enzyme [K00027; EC 1.1.1.38]
* PPE_03731: malate dehydrogenase [K00027; EC 1.1.1.38]
* PPE_03210: L-malate permease [K11616]
* PPE_03601: L-malate permease [K11616]
* PPE_01837: accessory gene regulator protein B [K07813]
* PPE_03532: histidine kinase [K27884; EC 2.7.13.3]
* PPE_03531: LytTR family transcriptional regulator [K27885]
* PPE_03530: membrane protein [K08177]
* PPE_01120: nitrate/nitrite response regulator protein narL [K07684]
* PPE_03388: nitrate reductase [K00370; EC 1.7.5.1, 1.7.99.-]
* PPE_03387: nitrate reductase [K00371; EC 1.7.5.1, 1.7.99.-]
* PPE_03385: nitrate reductase subunit gamma [K00374; EC 1.7.5.1, 1.7.99.-]
* PPE_03386: nitrate reductase sununit delta [K00373]
* PPE_04410: carbon storage regulator [K03563]
* PPE_04423: histidine kinase [K07777; EC 2.7.13.3]
* PPE_04422: chemotaxis protein CheY [K07692]
* PPE_00886: sensor histidine kinase [K07778; EC 2.7.13.3]
* PPE_00887: transcriptional regulator [K07693]
* PPE_00885: fatty acid desaturase [K10255; EC 1.14.19.23, 1.14.19.45]
* PPE_03965: histidine kinase [K11617; EC 2.7.13.3]
* PPE_03964: LuxR family transcriptional regulator [K11618]
* PPE_03966: membrane protein [K11622]
* PPE_00370: histidine kinase [K07683; EC 2.7.13.3]
* PPE_03383: histidine kinase [K07683; EC 2.7.13.3]
* PPE_00371: LuxR family transcriptional regulator [K07696]
* PPE_03382: LuxR family transcriptional regulator [K07696]
* PPE_00372: control of nitrate reduction protein nrea [K10851]
* PPE_03384: control of nitrate reduction [K10851]
* PPE_01260: hypothetical protein [K02651]
* PPE_01257: pilus biosynthesis protein [K02283; EC 7.4.2.8]
* PPE_02549: Flp pilus assembly protein, ATPase CpaF [K02283; EC 7.4.2.8]
* PPE_01258: pilus assembly protein TadB [K12510]
* PPE_01259: type II secretion protein F [K12511]
* PPE_01422: glutamine synthetase [K01915; EC 6.3.1.2]
* PPE_02598: glutamine synthetase [K01915; EC 6.3.1.2]
* PPE_01173: 3-oxoadipate CoA-transferase subunit A [K01034; EC 2.8.3.8, 2.8.3.9]
* PPE_01172: succinyl-CoA:3-ketoacid-CoA transferase [K01035; EC 2.8.3.8, 2.8.3.9]
* PPE_01175: acetyl-CoA acetyltransferase [K00626; EC 2.3.1.9]
* PPE_01460: DNA-directed RNA polymerase subunit sigma [K03092]
* PPE_02745: chemotaxis protein CheR [K00575; EC 2.1.1.80]
* PPE_04022: chemotaxis protein R [K00575; EC 2.1.1.80]
* PPE_00476: chemotaxis protein [K03406]
* PPE_00531: hypothetical protein [K03406]
* PPE_01018: chemotaxis protein [K03406]
* PPE_01208: chemotaxis protein [K03406]
* PPE_01293: chemotaxis protein [K03406]
* PPE_01794: chemotaxis protein [K03406]
* PPE_01800: chemotaxis protein [K03406]
* PPE_01809: chemotaxis protein [K03406]
* PPE_02291: chemotaxis protein [K03406]
* PPE_02829: chemotaxis protein [K03406]
* PPE_02987: chemotaxis protein [K03406]
* PPE_03338: chemotaxis protein [K03406]
* PPE_03569: chemotaxis protein [K03406]
* PPE_03579: chemotaxis protein [K03406]
* PPE_03616: chemotaxis protein [K03406]
* PPE_03762: chemotaxis protein [K03406]
* PPE_04558: chemotaxis protein [K03406]
* PPE_04717: hypothetical protein [K03406]
* PPE_04885: chemotaxis protein [K03406]
* PPE_01908: chemotaxis protein CheW [K03408]
* PPE_04132: chemotaxis protein [K03408]
* PPE_01907: chemotaxis protein CheA [K03407; EC 2.7.13.3]
* PPE_01897: chemotaxis protein CheY [K03413]
* PPE_02134: chemotaxis protein CheY [K03413]
* PPE_01906: chemotaxis protein CheY [K03412; EC 3.1.1.61, 3.5.1.44]
* PPE_04784: Crp/Fnr family transcriptional regulator [K10914]
* PPE_00257: histidine kinase [K07717; EC 2.7.13.3]
* PPE_00256: transcriptional regulator [K07719]
* PPE_02442: glutaminase [K01425; EC 3.5.1.2]
* PPE_00237: membrane protein [K07718; EC 2.7.13.3]
* PPE_00380: histidine kinase [K07718; EC 2.7.13.3]
* PPE_00515: histidine kinase [K07718; EC 2.7.13.3]
* PPE_00552: histidine kinase [K07718; EC 2.7.13.3]
* PPE_00640: histidine kinase [K07718; EC 2.7.13.3]
* PPE_00721: histidine kinase [K07718; EC 2.7.13.3]
* PPE_01051: histidine kinase [K07718; EC 2.7.13.3]
* PPE_01651: histidine kinase [K07718; EC 2.7.13.3]
* PPE_02058: histidine kinase [K07718; EC 2.7.13.3]
* PPE_02331: histidine kinase [K07718; EC 2.7.13.3]
* PPE_02384: histidine kinase [K07718; EC 2.7.13.3]
* PPE_02994: histidine kinase [K07718; EC 2.7.13.3]
* PPE_03457: histidine kinase [K07718; EC 2.7.13.3]
* PPE_04087: histidine kinase [K07718; EC 2.7.13.3]
* PPE_04677: histidine kinase [K07718; EC 2.7.13.3]
* PPE_04714: histidine kinase [K07718; EC 2.7.13.3]
* PPE_00238: chemotaxis protein CheY [K07720]
* PPE_00381: AraC family transcriptional regulator [K07720]
* PPE_00514: chemotaxis protein CheY [K07720]
* PPE_00553: transcriptional regulator [K07720]
* PPE_00722: AraC family transcriptional regulator [K07720]
* PPE_00994: chemotaxis protein CheY [K07720]
* PPE_01052: AraC family transcriptional regulator [K07720]
* PPE_01650: chemotaxis protein CheY [K07720]
* PPE_01652: chemotaxis protein CheY [K07720]
* PPE_02059: chemotaxis protein CheY [K07720]
* PPE_02332: chemotaxis protein CheY [K07720]
* PPE_02385: chemotaxis protein CheY [K07720]
* PPE_02993: chemotaxis protein CheY [K07720]
* PPE_03456: chemotaxis protein CheY [K07720]
* PPE_04086: chemotaxis protein CheY [K07720]
* PPE_04678: chemotaxis protein CheY [K07720]
* PPE_04713: chemotaxis protein CheY [K07720]
* PPE_04045: cytochrome D ubiquinol oxidase subunit I [K00425; EC 7.1.1.7]
* PPE_04085: cytochrome D ubiquinol oxidase subunit I [K00425; EC 7.1.1.7]
* PPE_04044: cytochrome D ubiquinol oxidase subunit II [K00426; EC 7.1.1.7]
* PPE_04084: cytochrome C nitrate reductase [K00426; EC 7.1.1.7]
* PPE_02534: protein tyrosine phosphatase [K25307; EC 3.1.3.48]
* PPE_03829: UDP-N-acetylglucosamine 2-epimerase [K01791; EC 5.1.3.14]
* PPE_04463: UDP-N-acetylglucosamine 2-epimerase [K01791; EC 5.1.3.14]
* PPE_03461: endo-1,4-beta-glucanase [K01179; EC 3.2.1.4]
* PPE_03499: endo-1,3-beta-glucanase [K01179; EC 3.2.1.4]
* PPE_04163: endoglucanase [K01179; EC 3.2.1.4]
* PPE_04909: cellulase [K01179; EC 3.2.1.4]
* PPE_00999: exocellobiohydrolase [K19668; EC 3.2.1.91]
* PPE_04021: histidine kinase [K20974; EC 2.7.13.3]
* PPE_04415: flagellin synthesis anti-sigma-D factor [K02398]
* PPE_00099: histidine kinase
* PPE_00641: chemotaxis protein CheY
* PPE_01429: chemotaxis protein CheY [K11624]
* PPE_03093: AraC family transcriptional regulator
* PPE_04562: chemotaxis protein CheY
* PPE_04609: histidine kinase
